Lactobacillus salivarius strain An84 (Tjmoutinho/Lactobacillus): Amino sugar and nucleotide sugar metabolism
Organism: Ligilactobacillus salivarius
17 reactions and 21 genes.
The model file names no subsystems; reactions are grouped by the subsystem or pathway that their identifiers have in BiGG, VMH, KEGG or MetaCyc, so a group may be only a fragment of its pathway.

1. N-Acetylneuraminate pyruvate-lyase (N-acetyl-D-mannosamine-forming) (rxn01322_c), EC 2.7.1.59, 4.1.3.3, 4.2.1.66
   Neu5Ac <=> Pyruvate + N-Acetyl-D-mannosamine  (cytosol)
   Genes: 1624__SBML_DOTNSBML_DOT__peg_._1354 or 1624__SBML_DOTNSBML_DOT__peg_._1354

2. ATP:N-acyl-D-mannosamine 6-phosphotransferase (rxn01951_c), EC 2.7.1.60
   ATP + N-Acetyl-D-mannosamine <=> ADP + H+ + N-Acetylmannosamine 6-phosphate  (cytosol)
   Genes: 1624__SBML_DOTNSBML_DOT__peg_._1355

3. N-Acetyl-D-glucosamine 6-phosphate 2-epimerase (rxn01506_c), EC 5.1.3.9
   N-Acetyl-D-glucosamine 6-phosphate <=> N-Acetylmannosamine 6-phosphate  (cytosol)
   Genes: 1624__SBML_DOTNSBML_DOT__peg_._1353

4. ATP:L-arabinose 1-phosphotransferase (rxn01287_c), EC 2.7.1.46
   ATP + L-Arabinose <=> ADP + H+ + beta-L-Arabinose 1-phosphate  (cytosol)
   Genes: 1624__SBML_DOTNSBML_DOT__peg_._601

5. CDP-3,6-dideoxy-D-glucose 2-epimerase (rxn02975_c), EC 5.1.3.10
   CDPparatose <=> CDPtyvelose  (cytosol)
   Genes: 1624__SBML_DOTNSBML_DOT__peg_._500

6. N-Acetyl-D-glucosamine-6-phosphate amidohydrolase (rxn01484_c), EC 3.5.1.25
   H2O + N-Acetyl-D-glucosamine 6-phosphate <=> Acetate + D-Glucosamine phosphate  (cytosol)
   Genes: 1624__SBML_DOTNSBML_DOT__peg_._77

7. D-glucosamine-6-phosphate aminohydrolase (ketol isomerizing) (rxn00552_c), EC 3.5.99.6
   H2O + D-Glucosamine phosphate => NH3 + D-fructose-6-phosphate  (cytosol)
   Genes: 1624__SBML_DOTNSBML_DOT__peg_._78

8. D-Glucosamine 1-phosphate 1,6-phosphomutase (rxn01485_c), EC 5.4.2.10
   D-Glucosamine1-phosphate <=> D-Glucosamine phosphate  (cytosol)
   Genes: 1624__SBML_DOTNSBML_DOT__peg_._774 or 1624__SBML_DOTNSBML_DOT__peg_._806

9. UDP-glucose 4,6-hydro-lyase (UDP-4-dehydro-6-deoxy-D-glucose-forming) (rxn00215_c), EC 4.2.1.76
   UDP-glucose <=> H2O + UDP-4-oxo-6-deoxy-D-glucose  (cytosol)
   Genes: 1624__SBML_DOTNSBML_DOT__peg_._2064

10. UDP-N-acetylmuramate:NADP+ oxidoreductase (rxn02285_c), EC 1.1.1.158, 1.3.1.98
   NADP + UDP-MurNAc <=> NADPH + H+ + UDP-N-acetylglucosamine enolpyruvate  (cytosol)
   Genes: 1624__SBML_DOTNSBML_DOT__peg_._778

11. Phosphoenolpyruvate:UDP-N-acetyl-D-glucosamine 1-carboxyvinyl-transferase (rxn00461_c), EC 2.5.1.7
   UDP-N-acetylglucosamine + Phosphoenolpyruvate <=> Phosphate + UDP-N-acetylglucosamine enolpyruvate  (cytosol)
   Genes: 1624__SBML_DOTNSBML_DOT__peg_._1197 or 1624__SBML_DOTNSBML_DOT__peg_._1428

12. Acetyl-CoA:D-glucosamine-1-phosphate N-acetyltransferase (rxn03638_c), EC 2.3.1.157
   Acetyl-CoA + D-Glucosamine1-phosphate => CoA + H+ + N-Acetyl-D-glucosamine1-phosphate  (cytosol)
   Genes: 1624__SBML_DOTNSBML_DOT__peg_._703 and 1624__SBML_DOTNSBML_DOT__peg_._703

13. UTP:N-acetyl-alpha-D-glucosamine-1-phosphate uridylyltransferase (rxn00293_c), EC 2.7.7.23
   UTP + N-Acetyl-D-glucosamine1-phosphate <=> PPi + UDP-N-acetylglucosamine  (cytosol)
   Genes: (1624__SBML_DOTNSBML_DOT__peg_._703 and 1624__SBML_DOTNSBML_DOT__peg_._703) or 1624__SBML_DOTNSBML_DOT__peg_._482

14. UDP-N-acetyl-D-glucosamine 2-epimerase (rxn00292_c), EC 3.2.1.183, 5.1.3.14
   H2O + UDP-N-acetylglucosamine => UDP + N-Acetyl-D-mannosamine  (cytosol)
   Genes: 1624__SBML_DOTNSBML_DOT__peg_._500

15. UDP-N-acetyl-D-glucosamine 4-epimerase (rxn00295_c), EC 5.1.3.2, 5.1.3.7
   UDP-N-acetylglucosamine <=> UDP-N-acetyl-D-galactosamine  (cytosol)
   Genes: 1624__SBML_DOTNSBML_DOT__peg_._1756 or 1624__SBML_DOTNSBML_DOT__peg_._1757 or 1624__SBML_DOTNSBML_DOT__peg_._1758 or 1624__SBML_DOTNSBML_DOT__peg_._35 or 1624__SBML_DOTNSBML_DOT__peg_._911

16. UDP-N-acetyl-D-glucosamine 2-epimerase (rxn00297_c), EC 5.1.3.14
   UDP-N-acetylglucosamine <=> UDP-N-acetyl-D-mannosamine  (cytosol)
   Genes: 1624__SBML_DOTNSBML_DOT__peg_._500

17. ATP:D-galacturonate 1-phosphotransferase (rxn01455_c), EC 2.7.1.44
   ATP + D-Galacturonate <=> ADP + H+ + D-Galacturonate 1-phosphate  (cytosol)
   Genes: 1624__SBML_DOTNSBML_DOT__peg_._1514

Genes: 1624__SBML_DOTNSBML_DOT__peg_._1354, 1624__SBML_DOTNSBML_DOT__peg_._601, 1624__SBML_DOTNSBML_DOT__peg_._500, 1624__SBML_DOTNSBML_DOT__peg_._1756, 1624__SBML_DOTNSBML_DOT__peg_._1757, 1624__SBML_DOTNSBML_DOT__peg_._1758, 1624__SBML_DOTNSBML_DOT__peg_._35, 1624__SBML_DOTNSBML_DOT__peg_._911, 1624__SBML_DOTNSBML_DOT__peg_._77, 1624__SBML_DOTNSBML_DOT__peg_._1355, 1624__SBML_DOTNSBML_DOT__peg_._78, 1624__SBML_DOTNSBML_DOT__peg_._2064, 1624__SBML_DOTNSBML_DOT__peg_._1353, 1624__SBML_DOTNSBML_DOT__peg_._778, 1624__SBML_DOTNSBML_DOT__peg_._1197, 1624__SBML_DOTNSBML_DOT__peg_._1428, 1624__SBML_DOTNSBML_DOT__peg_._703, 1624__SBML_DOTNSBML_DOT__peg_._1514, 1624__SBML_DOTNSBML_DOT__peg_._774, 1624__SBML_DOTNSBML_DOT__peg_._806, 1624__SBML_DOTNSBML_DOT__peg_._482